One subsystem of AGORA2 Streptococcus agalactiae STIR CD 26, a genome-scale metabolic model of Streptococcus agalactiae STIR CD 26, version 2.01: 18 reactions and 27 genes.

1. 1-Pyrroline-4-hydroxy-2-carboxylate aminohydrolase (decyclizing), EC 3.5.4.22
   1-Pyrroline-4-hydroxy-2-carboxylate + H2O + H+ <=> 2,5-Dioxopentanoate + Ammonium  (cytosol)
   Genes: SAG0130_RS113110
   MetaNetX MNXR93752

2. 5-deoxyadenosine nuclosidase
   5-Deoxyadenosine + H2O => 5-deoxyribose + Adenine  (cytosol)

3. Adenosylmethionine Decarboxylase, EC 4.1.1.50
   S-Adenosyl-L-methionine + H+ => S-Adenosylmethioninamine + CO2  (cytosol)
   Rhea 15984; KEGG R00178; MetaNetX MNXR95455

4. L-Arginine:glycine amidinotransferase
   4-Aminobutanoate + L-arginine <=> 4-Guanidinobutanoate + Ornithine  (cytosol)
   Genes: SAG0130_RS113890 or SAG0130_RS119375 or SAG0130_RS113525 or fsa

5. ornithine transaminase, EC 2.6.1.13
   2-Oxoglutarate + Ornithine => L-Glutamate 5-semialdehyde + L-glutamate  (cytosol)
   MetaNetX MNXR32050

6. glutamate 5-kinase, EC 2.7.2.11
   ATP + L-glutamate => ADP + L-Glutamate 5-phosphate  (cytosol)
   Genes: 1154854.3.27.peg
   MetaNetX MNXR32778

7. Arginine deiminase, EC 3.5.3.6
   L-arginine + H2O => L-citrulline + Ammonium  (cytosol)
   Genes: (WP_000194840.1 or SAG0130_RS117675) or (SAG0130_RS117675 or WP_000194840.1)
   MetaNetX MNXR81722

8. Carbamate kinase, EC 2.7.2.2
   ATP + CO2 + Ammonium <=> ADP + Carbamoyl phosphate + 2 H+  (cytosol)
   Genes: SAG0130_RS117690 or arcC or SAG0130_RS117395 or WP_000237846.1
   MetaNetX MNXR81878

9. N-acetylornithine carbamoyltransferase, EC 2.1.3.9
   N(2)-acetyl-L-ornithine + Carbamoyl phosphate => N-Acetyl-L-citrulline + phosphate  (cytosol)
   Genes: QOR44_RS01285 or WP_000141868.1 or SAG0130_RS120315 or WP_000141744.1 or SAG0130_RS113520 or WP_001203820.1
   MetaNetX MNXR8742

10. Creatinine iminohydrolase
   creatinine + H2O + H+ <=> N-Methylhydantoin + Ammonium  (cytosol)
   Genes: SAG0130_RS113100

11. L-Erythro-4-Hydroxyglutamate:2-Oxoglutarate Aminotransferase, EC 2.6.1.1
   2-Oxoglutarate + erythro-4-hydroxy-L-glutamate(1-) => 4-hydroxy-2-oxoglutarate(2-) + L-glutamate  (cytosol)
   Genes: SAG0130_RS114925 or QOR44_RS02875
   MetaNetX MNXR33771

12. 2-dehydro-3-deoxy-phosphogluconate aldolase, EC 4.1.2.14
   4-hydroxy-2-oxoglutarate(2-) <=> glyoxylate + Pyruvate  (cytosol)
   Genes: (SAG0130_RS115330 and SAG0130_RS115330) or SAG0130_RS115330
   MetaNetX MNXR1487

13. gamma-glutamyl-gamma aminobutyric acid dehydrogenase, EC 1.2.1.-
   gamma-glutamyl-gamma-butyraldehyde + H2O + NADP+ <=> gamma-glutamyl-gamma aminobutyric acid + 2 H+ + NADPH  (cytosol)
   Genes: WP_000542450.1 or SAG0130_RS112090
   MetaNetX MNXR2598

14. Gamma-glutamyl-gamma aminobutyric acid dehydrogenase, NAD, EC 1.2.1.-
   gamma-glutamyl-gamma-butyraldehyde + H2O + NAD+ <=> gamma-glutamyl-gamma aminobutyric acid + 2 H+ + NADH  (cytosol)
   Genes: WP_000542450.1 or SAG0130_RS112090
   MetaNetX MNXR85589

15. methylthioadenosine nucleosidase, EC 3.2.2.16
   5-Methylthioadenosine + H2O => 5-Methylthio-D-ribose + Adenine  (cytosol)
   Genes: SAG0130_RS119285 and SAG0130_RS119285
   MetaNetX MNXR3638

16. L-ProlineNADP+ 5-oxidoreductase, EC 1.5.1.2
   NADP+ + L-proline <=> 1-Pyrroline-5-carboxylate + 2 H+ + NADPH  (cytosol)
   Genes: SAG0130_RS115040 or WP_001865901.1
   MetaNetX MNXR7299

17. L-ProlineNAD+ 5-Oxidoreductase, EC 1.5.1.2, 1.5.99.8
   NAD+ + L-proline => 1-Pyrroline-5-carboxylate + 2 H+ + NADH  (cytosol)
   Genes: WP_001865901.1 or SAG0130_RS115040
   Rhea 14108; KEGG R01248; MetaNetX MNXR102303

18. Succinylarginine dihydrolase, EC 2.6.1.69
   2 H2O + 2 H+ + N2-Succinyl-L-arginine => CO2 + 2 Ammonium + N2-Succinyl-L-ornithine  (cytosol)
   Genes: SAG0130_RS117675 or WP_000194840.1
   MetaNetX MNXR84149

Subsystem: Arginine and proline metabolism